One subsystem of 1283.980 (emmamglass/PATHGENN), a genome-scale metabolic model of Staphylococcus haemolyticus: 6 reactions and 1 gene.
The model file names no subsystems; reactions are grouped by the subsystem or pathway that their identifiers have in BiGG, VMH, KEGG or MetaCyc, so a group may be only a fragment of its pathway.
Identifiers like sha:SH0974 are KEGG genes, often of other species, which seem to stand in for this genome's matching genes.

1. 2-(2'-methylthio)ethylmalate hydroxymutase, EC 5.4.4.-
   2-(2'-Methylthio)ethylmalate <=> 3-(2'-Methylthio)ethylmalate  (cytosol)
   Genes: sha:SH0974

2. 2-(3'-methylthio)heptylmalate hydroxymutase, EC 5.4.4.-
   2-(7'-Methylthio)heptylmalate <=> 3-(7'-Methylthio)heptylmalate  (cytosol)
   Genes: sha:SH0974

3. 2-(3'-methylthio)butylmalate hydroxymutase, EC 5.4.4.-
   2-(4'-Methylthio)butylmalate <=> 3-(4'-Methylthio)butylmalate  (cytosol)
   Genes: sha:SH0974

4. 2-(3'-methylthio)pentylmalate hydroxymutase, EC 5.4.4.-
   2-(5'-Methylthio)pentylmalate <=> 3-(5'-Methylthio)pentylmalate  (cytosol)
   Genes: sha:SH0974

5. 2-(3'-methylthio)hexylmalate hydroxymutase, EC 5.4.4.-
   2-(6'-Methylthio)hexylmalate <=> 3-(6'-Methylthio)hexylmalate  (cytosol)
   Genes: sha:SH0974

6. 2-(3'-methylthio)propylmalate hydroxymutase, EC 5.4.4.-
   2-(3'-Methylthio)propylmalate <=> 3-(3'-Methylthio)propylmalate  (cytosol)
   Genes: sha:SH0974

Subsystem: Glucosinolate biosynthesis